# Peptidoglycan biosynthesis - Treponema pallidum subsp. pertenue CDC2
KEGG pathway tpc00550
Organism: Treponema pallidum subsp. pertenue CDC2 (Prokaryotes > Bacteria > Spirochaetota > Treponema)
Genes are placed on KEGG's reference pathway by orthology. The organism may not use every step.
Class: Metabolism > Glycan biosynthesis and metabolism

## Reactions
  UDP-N-acetyl-alpha-D-glucosamine => UDP-N-acetyl-3-(1-carboxyvinyl)-D-glucosamine. Phosphoenolpyruvate + UDP-N-acetyl-alpha-D-glucosamine <=> UDP-N-acetyl-3-(1-carboxyvinyl)-D-glucosamine + Orthophosphate (R00660, EC 2.5.1.7). Catalysed by UDP-N-acetylglucosamine 1-carboxyvinyltransferase: murA (TPECDC2_0029).
  UDP-N-acetyl-3-(1-carboxyvinyl)-D-glucosamine => UDP-N-acetylmuramate. UDP-N-acetylmuramate + NAD+ <=> UDP-N-acetyl-3-(1-carboxyvinyl)-D-glucosamine + NADH + H+ (R03191, EC 1.3.1.98). Catalysed by UDP-N-acetylmuramate dehydrogenase: murB (TPECDC2_0090).
  UDP-N-acetylmuramate => UDP-N-acetylmuramoyl-L-alanine. ATP + UDP-N-acetylmuramate + L-Alanine <=> ADP + Orthophosphate + UDP-N-acetylmuramoyl-L-alanine (R03193, EC 6.3.2.8). Catalysed by UDP-N-acetylmuramate--alanine ligase: murC (TPECDC2_0341).
  UDP-N-acetylmuramoyl-L-alanine => UDP-N-acetylmuramoyl-L-alanyl-D-glutamate. ATP + UDP-N-acetylmuramoyl-L-alanine + D-Glutamate <=> ADP + Orthophosphate + UDP-N-acetylmuramoyl-L-alanyl-D-glutamate (R02783, EC 6.3.2.9). Catalysed by UDP-N-acetylmuramoylalanine--D-glutamate ligase: murD (TPECDC2_0903).
  UDP-N-acetylmuramoyl-L-alanyl-gamma-D-glutamyl-L-lysine + D-Alanyl-D-alanine => UDPMurNAc(oyl-L-Ala-D-gamma-Glu-L-Lys-D-Ala-D-Ala). ATP + UDP-N-acetylmuramoyl-L-alanyl-gamma-D-glutamyl-L-lysine + D-Alanyl-D-alanine <=> ADP + Orthophosphate + UDPMurNAc(oyl-L-Ala-D-gamma-Glu-L-Lys-D-Ala-D-Ala) (R04573, EC 6.3.2.10). Catalysed by UDP-N-acetylmuramoyl-tripeptide--D-alanyl-D-alanine ligase: murF (TPECDC2_0386).
  UDPMurNAc(oyl-L-Ala-D-gamma-Glu-L-Lys-D-Ala-D-Ala) + di-trans,poly-cis-Undecaprenyl phosphate => MurAc(oyl-L-Ala-D-gamma-Glu-L-Lys-D-Ala-D-Ala)-diphospho-undecaprenol. UDPMurNAc(oyl-L-Ala-D-gamma-Glu-L-Lys-D-Ala-D-Ala) + di-trans,poly-cis-Undecaprenyl phosphate <=> UMP + MurAc(oyl-L-Ala-D-gamma-Glu-L-Lys-D-Ala-D-Ala)-diphospho-undecaprenol (R05629, EC 2.7.8.13). Catalysed by phospho-N-acetylmuramoyl-pentapeptide-transferase: mraY (TPECDC2_0345).
  MurAc(oyl-L-Ala-D-gamma-Glu-L-Lys-D-Ala-D-Ala)-diphospho-undecaprenol => Undecaprenyl-diphospho-N-acetylmuramoyl-(N-acetylglucosamine)-L-alanyl-gamma-D-glutamyl-L-lysyl-D-alanyl-D-alanine. MurAc(oyl-L-Ala-D-gamma-Glu-L-Lys-D-Ala-D-Ala)-diphospho-undecaprenol + UDP-N-acetyl-alpha-D-glucosamine <=> Undecaprenyl-diphospho-N-acetylmuramoyl-(N-acetylglucosamine)-L-alanyl-gamma-D-glutamyl-L-lysyl-D-alanyl-D-alanine + UDP (R05662, EC 2.4.1.227). Catalysed by UDP-N-acetylglucosamine--N-acetylmuramyl-(pentapeptide) pyrophosphoryl-undecaprenol N-acetylglucosamine transferase: murG (TPECDC2_0523).
  UDP-N-acetylmuramoyl-L-alanyl-D-glutamate => UDP-N-acetylmuramoyl-L-alanyl-gamma-D-glutamyl-meso-2,6-diaminopimelate. ATP + UDP-N-acetylmuramoyl-L-alanyl-D-glutamate + meso-2,6-Diaminoheptanedioate <=> ADP + Orthophosphate + UDP-N-acetylmuramoyl-L-alanyl-gamma-D-glutamyl-meso-2,6-diaminopimelate (R02788, EC 6.3.2.13). Catalysed by UDP-N-acetylmuramoyl-L-alanyl-D-glutamate--2,6-diaminopimelate ligase: murE (TPECDC2_0933).
  UDP-N-acetylmuramoyl-L-alanyl-gamma-D-glutamyl-meso-2,6-diaminopimelate + D-Alanyl-D-alanine => UDP-N-acetylmuramoyl-L-alanyl-D-glutamyl-6-carboxy-L-lysyl-D-alanyl-D-alanine. ATP + UDP-N-acetylmuramoyl-L-alanyl-gamma-D-glutamyl-meso-2,6-diaminopimelate + D-Alanyl-D-alanine <=> ADP + Orthophosphate + UDP-N-acetylmuramoyl-L-alanyl-D-glutamyl-6-carboxy-L-lysyl-D-alanyl-D-alanine (R04617, EC 6.3.2.10). Catalysed by UDP-N-acetylmuramoyl-tripeptide--D-alanyl-D-alanine ligase: murF.
  UDP-N-acetylmuramoyl-L-alanyl-D-glutamyl-6-carboxy-L-lysyl-D-alanyl-D-alanine + di-trans,poly-cis-Undecaprenyl phosphate => Undecaprenyl-diphospho-N-acetylmuramoyl-L-alanyl-D-glutamyl-meso-2,6-diaminopimeloyl-D-alanyl-D-alanine. UDP-N-acetylmuramoyl-L-alanyl-D-glutamyl-6-carboxy-L-lysyl-D-alanyl-D-alanine + di-trans,poly-cis-Undecaprenyl phosphate <=> UMP + Undecaprenyl-diphospho-N-acetylmuramoyl-L-alanyl-D-glutamyl-meso-2,6-diaminopimeloyl-D-alanyl-D-alanine (R05630, EC 2.7.8.13). Catalysed by phospho-N-acetylmuramoyl-pentapeptide-transferase: mraY.
  Undecaprenyl-diphospho-N-acetylmuramoyl-L-alanyl-D-glutamyl-meso-2,6-diaminopimeloyl-D-alanyl-D-alanine => Undecaprenyl-diphospho-N-acetylmuramoyl-(N-acetylglucosamine)-L-alanyl-D-glutamyl-meso-2,6-diaminopimeloyl-D-alanyl-D-alanine. Undecaprenyl-diphospho-N-acetylmuramoyl-L-alanyl-D-glutamyl-meso-2,6-diaminopimeloyl-D-alanyl-D-alanine + UDP-N-acetyl-alpha-D-glucosamine <=> Undecaprenyl-diphospho-N-acetylmuramoyl-(N-acetylglucosamine)-L-alanyl-D-glutamyl-meso-2,6-diaminopimeloyl-D-alanyl-D-alanine + UDP (R05032, EC 2.4.1.227). Catalysed by UDP-N-acetylglucosamine--N-acetylmuramyl-(pentapeptide) pyrophosphoryl-undecaprenol N-acetylglucosamine transferase: murG.
  UDP-N-acetyl-3-(1-carboxyvinyl)-D-glucosamine => UDP-N-acetylmuramate. UDP-N-acetylmuramate + NADP+ <=> UDP-N-acetyl-3-(1-carboxyvinyl)-D-glucosamine + NADPH + H+ (R03192, EC 1.3.1.98). Catalysed by UDP-N-acetylmuramate dehydrogenase: murB.
  D-Alanine <=> D-Alanyl-D-alanine. ATP + 2 D-Alanine <=> ADP + Orthophosphate + D-Alanyl-D-alanine (R01150, EC 6.3.2.4). Catalysed by D-alanine-D-alanine ligase: ddl (TPECDC2_0670).
  trans,trans-Farnesyl diphosphate => di-trans,poly-cis-Undecaprenyl diphosphate. trans,trans-Farnesyl diphosphate + 8 Isopentenyl diphosphate <=> di-trans,poly-cis-Undecaprenyl diphosphate + 8 Diphosphate (R06447, EC 2.5.1.31). Catalysed by undecaprenyl diphosphate synthase: uppS (TPECDC2_0603).

## Other genes on the map
  mrcA (TPECDC2_0705): bifunctional membrane carboxypeptidase/penicillin-binding protein [K05366; EC 2.4.99.28, 3.4.16.4]
  pbp1 (TPECDC2_0500): penicillin-binding protein [K05515; EC 3.4.16.4]
  pbp2 (TPECDC2_0760): penicillin-binding protein [K03587; EC 3.4.16.4]
  dacC (TPECDC2_0800): serine-type D-Ala-D-Ala carboxypeptidase [K07258; EC 3.4.16.4]
  vanY (TPECDC2_0221): serine-type D-Ala-D-Ala carboxypeptidase [K07260; EC 3.4.17.14]
